Pathway: Fluorobenzoate degradation - Pseudomonas chlororaphis subsp. aurantiaca
KEGG pathway pcp00364
Organism: Pseudomonas chlororaphis subsp. aurantiaca (Prokaryotes > Bacteria > other Gammaproteobacteria > Pseudomonas)
Genes are placed on KEGG's reference pathway by orthology. The organism may not use every step.
Class: Metabolism > Xenobiotics biodegradation and metabolism

Reactions:
- 2-Fluorobenzoate => 2-Fluorocyclohexadiene-cis,cis-1,2-diol-1-carboxylate. 2-Fluorobenzoate + NADH + H+ + Oxygen <=> 2-Fluorocyclohexadiene-cis,cis-1,2-diol-1-carboxylate + NAD+ (R08100, EC 1.14.12.10). Catalysed by benzoate/toluate 1,2-dioxygenase subunit alpha: JM49_10810; benzoate/toluate 1,2-dioxygenase subunit beta: JM49_10815; benzoate/toluate 1,2-dioxygenase reductase component: JM49_10820.
- 2-Fluorobenzoate => 6-Fluorocyclohexadiene-cis,cis-1,2-diol-1-carboxylate. 2-Fluorobenzoate + NADH + H+ + Oxygen <=> 6-Fluorocyclohexadiene-cis,cis-1,2-diol-1-carboxylate + NAD+ (R08101, EC 1.14.12.10). Catalysed by benzoate/toluate 1,2-dioxygenase subunit alpha: JM49_10810; benzoate/toluate 1,2-dioxygenase subunit beta: JM49_10815; benzoate/toluate 1,2-dioxygenase reductase component: JM49_10820.
- 3-Fluorocatechol => 2-Fluoro-cis,cis-muconate. 3-Fluorocatechol + Oxygen <=> 2-Fluoro-cis,cis-muconate (R08114, EC 1.13.11.1). Catalysed by catechol 1,2-dioxygenase: JM49_10800.
- 4-Fluorocatechol => 3-Fluoro-cis,cis-muconate. 4-Fluorocatechol + Oxygen <=> 3-Fluoro-cis,cis-muconate (R08115, EC 1.13.11.1). Catalysed by catechol 1,2-dioxygenase: JM49_10800.
- 3-Fluoro-cis,cis-muconate <=> 4-Fluoromuconolactone (R08116, EC 5.5.1.1). Catalysed by muconate cycloisomerase: JM49_10790.
- 3-Fluorobenzoate => 3-Fluorocyclohexadiene-cis,cis-1,2-diol-1-carboxylate. 3-Fluorobenzoate + NADH + Oxygen + H+ <=> 3-Fluorocyclohexadiene-cis,cis-1,2-diol-1-carboxylate + NAD+ (R08108, EC 1.14.12.10). Catalysed by benzoate/toluate 1,2-dioxygenase subunit alpha: JM49_10810; benzoate/toluate 1,2-dioxygenase subunit beta: JM49_10815; benzoate/toluate 1,2-dioxygenase reductase component: JM49_10820.
- 3-Fluorocyclohexadiene-cis,cis-1,2-diol-1-carboxylate => 3-Fluorocatechol. 3-Fluorocyclohexadiene-cis,cis-1,2-diol-1-carboxylate + NAD+ <=> 3-Fluorocatechol + NADH + CO2 + H+ (R08111, EC 1.3.1.25). Catalysed by dihydroxycyclohexadiene carboxylate dehydrogenase: benD (JM49_10825).
- 3-Fluorobenzoate => 5-Fluorocyclohexadiene-cis,cis-1,2-diol-1-carboxylate. 3-Fluorobenzoate + NADH + H+ + Oxygen <=> 5-Fluorocyclohexadiene-cis,cis-1,2-diol-1-carboxylate + NAD+ (R08109, EC 1.14.12.10). Catalysed by benzoate/toluate 1,2-dioxygenase subunit alpha: JM49_10810; benzoate/toluate 1,2-dioxygenase subunit beta: JM49_10815; benzoate/toluate 1,2-dioxygenase reductase component: JM49_10820.
- 5-Fluorocyclohexadiene-cis,cis-1,2-diol-1-carboxylate => 4-Fluorocatechol. 5-Fluorocyclohexadiene-cis,cis-1,2-diol-1-carboxylate + NAD+ <=> 4-Fluorocatechol + NADH + CO2 + H+ (R08112, EC 1.3.1.25). Catalysed by dihydroxycyclohexadiene carboxylate dehydrogenase: benD.
- 4-Fluorobenzoate => 4-Fluorocyclohexadiene-cis,cis-1,2-diol-1-carboxylate. 4-Fluorobenzoate + NADH + H+ + Oxygen <=> 4-Fluorocyclohexadiene-cis,cis-1,2-diol-1-carboxylate + NAD+ (R08110, EC 1.14.12.10). Catalysed by benzoate/toluate 1,2-dioxygenase subunit alpha: JM49_10810; benzoate/toluate 1,2-dioxygenase subunit beta: JM49_10815; benzoate/toluate 1,2-dioxygenase reductase component: JM49_10820.
- 4-Fluorocyclohexadiene-cis,cis-1,2-diol-1-carboxylate => 4-Fluorocatechol. 4-Fluorocyclohexadiene-cis,cis-1,2-diol-1-carboxylate + NAD+ <=> 4-Fluorocatechol + NADH + CO2 + H+ (R08113, EC 1.3.1.25). Catalysed by dihydroxycyclohexadiene carboxylate dehydrogenase: benD.
